Naphthalene degradation in Lactiplantibacillus plantarum
Subsystem of Lactobacillus plantarum strain P76 (Tjmoutinho/Lactobacillus), a genome-scale metabolic model of Lactiplantibacillus plantarum. It holds 7 reactions and 6 genes.
The model file names no subsystems; reactions are grouped by the subsystem or pathway that their identifiers have in BiGG, VMH, KEGG or MetaCyc, so a group may be only a fragment of its pathway.

1. rxn04723 (rxn04723_c), EC 1.2.1.-
   H2O + NAD + 3-Methylsalicylaldehyde ⇌ NADH + 2 H+ + 3-Methylsalicylate  (cytosol)
   Genes: 1590_._335_._peg_._2220

2. (2-naphthyl)methanol:NAD+ oxidoreductase (rxn04736_c), EC 1.1.1.1
   NAD + (2-Naphthyl)methanol ⇌ NADH + H+ + 2-Naphthaldehyde  (cytosol)
   Genes: 1590_._335_._peg_._1079 or 1590_._335_._peg_._1436 or 1590_._335_._peg_._151 or 1590_._335_._peg_._1891 or 1590_._335_._peg_._766

3. rxn04737 (rxn04737_c), EC 1.2.1.-
   H2O + NAD + 2-Naphthaldehyde ⇌ NADH + 2 H+ + 2-Naphthoic acid  (cytosol)
   Genes: 1590_._335_._peg_._2220

4. salicylaldehyde:NAD+ oxidoreductase (rxn02107_c), EC 1.2.1.-, 1.2.1.65
   H2O + NAD + Salicylaldehyde ⇌ NADH + 2 H+ + SALC  (cytosol)
   Genes: 1590_._335_._peg_._2220

5. 1-hydroxymethylnaphthalene:NAD+ oxidoreductase (rxn04726_c), EC 1.1.1.1
   NAD + 1-Naphthalenemethanol ⇌ NADH + H+ + 1-Naphthaldehyde  (cytosol)
   Genes: 1590_._335_._peg_._1079 or 1590_._335_._peg_._1436 or 1590_._335_._peg_._151 or 1590_._335_._peg_._1891 or 1590_._335_._peg_._766

6. rxn04727 (rxn04727_c), EC 1.2.1.-
   H2O + NAD + 1-Naphthaldehyde ⇌ NADH + 2 H+ + 1-Naphthoic acid  (cytosol)
   Genes: 1590_._335_._peg_._2220

7. rxn04744 (rxn04744_c), EC 1.2.1.-
   H2O + NAD + 4-Hydroxymethylsalicylaldehyde ⇌ NADH + 2 H+ + 4-Hydroxymethylsalicylate  (cytosol)
   Genes: 1590_._335_._peg_._2220

Genes: 1590_._335_._peg_._2220, 1590_._335_._peg_._1079, 1590_._335_._peg_._1436, 1590_._335_._peg_._151, 1590_._335_._peg_._1891, 1590_._335_._peg_._766